Cardiolipin Biosynthesis CL(16:1(9Z)/22:5(4Z,7Z,10Z,13Z,16Z)/22:5(7Z,10Z,13Z,16Z,19Z)/20:4(5Z,8Z,11Z,14Z)) (SMP0078042, PW079058)

Organism: Bos taurus
Category: Metabolite Pathway / Metabolic
Propagated by homology from SMP0027844

Description
Cardiolipin (CL) is an important component of the inner mitochondrial membrane where it constitutes about 20% of the total lipid composition. It is essential for the optimal function of numerous enzymes that are involved in mitochondrial energy metabolism. (Wikipedia) Cardiolipin biosynthesis occurs mainly in the mitochondria, but there also exists an alternative synthesis route for CDP-diacylglycerol that takes place in the endoplasmic reticulum. This second route may supplement this pathway. All membrane-localized enzymes are coloured dark green in the image. First, dihydroxyacetone phosphate (or glycerone phosphate) from glycolysis is used by the cytosolic enzyme glycerol-3-phosphate dehydrogenase [NAD(+)] to synthesize sn-glycerol 3-phosphate. Second, the mitochondrial outer membrane enzyme glycerol-3-phosphate acyltransferase esterifies an acyl-group to the sn-1 position of sn-glycerol 3-phosphate to form 1-acyl-sn-glycerol 3-phosphate (lysophosphatidic acid or LPA). Third, the enzyme 1-acyl-sn-glycerol-3-phosphate acyltransferase converts LPA into phosphatidic acid (PA or 1,2-diacyl-sn-glycerol 3-phosphate) by esterifying an acyl-group to the sn-2 position of the glycerol backbone. PA is then transferred to the inner mitochondrial membrane to continue cardiolipin synthesis. Fourth, magnesium-dependent phosphatidate cytidylyltransferase catalyzes the conversion of PA into CDP-diacylglycerol. Fifth, CDP-diacylglycerol--glycerol-3-phosphate 3-phosphatidyltransferase synthesizes phosphatidylglycerophosphate (PGP). Sixth, phosphatidylglycerophosphatase and protein-tyrosine phosphatase dephosphorylates PGP to form phosphatidylglycerol (PG). Last, cardiolipin synthase catalyzes the synthesis of cardiolipin by transferring a phosphatidyl group from a second CDP-diacylglycerol to PG. It requires a divalent metal cation cofactor.

Steps
1. NADH + Dihydroxyacetone phosphate + Hydrogen Ion => NAD + Glycerol 3-phosphate; catalyst: Glycerol-3-phosphate dehydrogenase [NAD(+)], cytoplasmic (GPD1)
2. Palmitoleyl-CoA + Glycerol 3-phosphate => Coenzyme A + LPA(16:1(9Z)/0:0); catalyst: Dihydroxyacetone phosphate acyltransferase (GNPAT)
3. Osbondoyl-CoA + LPA(16:1(9Z)/0:0) => PA(16:1(9Z)/22:5(4Z,7Z,10Z,13Z,16Z)) + Coenzyme A; catalyst: 1-acyl-sn-glycerol-3-phosphate acyltransferase delta (AGPAT4)
4. Transport: PA(16:1(9Z)/22:5(4Z,7Z,10Z,13Z,16Z)) [Mitochondrial Outer Membrane] => PA(16:1(9Z)/22:5(4Z,7Z,10Z,13Z,16Z)) [Mitochondrial Inner Membrane]
5. PA(16:1(9Z)/22:5(4Z,7Z,10Z,13Z,16Z)) + Cytidine triphosphate => Pyrophosphate + CDP-DG(16:1(9Z)/22:5(4Z,7Z,10Z,13Z,16Z)); catalyst: Phosphatidate cytidylyltransferase 2 (CDS2); EC 2.7.7.41
6. Glycerol 3-phosphate + CDP-DG(16:1(9Z)/22:5(4Z,7Z,10Z,13Z,16Z)) => Cytidine monophosphate + PGP(16:1(9Z)/22:5(4Z,7Z,10Z,13Z,16Z)); catalyst: CDP-diacylglycerol--glycerol-3-phosphate 3-phosphatidyltransferase, mitochondrial (PGS1); EC 2.7.8.5
7. PGP(16:1(9Z)/22:5(4Z,7Z,10Z,13Z,16Z)) + Water => PG(16:1(9Z)/22:5(4Z,7Z,10Z,13Z,16Z)) + Phosphate; catalyst: Protein tyrosine phosphatase, mitochondrial 1 (PTPMT1)
8. CDP-DG(22:5(7Z,10Z,13Z,16Z,19Z)/20:4(5Z,8Z,11Z,14Z)) + PG(16:1(9Z)/22:5(4Z,7Z,10Z,13Z,16Z)) => Cytidine monophosphate + CL(16:1(9Z)/22:5(4Z,7Z,10Z,13Z,16Z)/22:5(7Z,10Z,13Z,16Z,19Z)/20:4(5Z,8Z,11Z,14Z)); catalyst: CRLS1 protein (CRLS1)

Linked pathways
Glycolysis via Dihydroxyacetone phosphate

Proteins
Glycerol-3-phosphate dehydrogenase [NAD(+)], cytoplasmic (GPD1, Q5EA88); Phosphatidate cytidylyltransferase 2 (CDS2, A0JNC1); Dihydroxyacetone phosphate acyltransferase (GNPAT, A4IF87); CDP-diacylglycerol--glycerol-3-phosphate 3-phosphatidyltransferase, mitochondrial (PGS1, Q2KJ28); CRLS1 protein (CRLS1, A5PJS7); Protein tyrosine phosphatase, mitochondrial 1 (PTPMT1, Q2NKZ7); 1-acyl-sn-glycerol-3-phosphate acyltransferase delta (AGPAT4, Q5E9R2)

Metabolites
CDP-DG(16:1(9Z)/22:5(4Z,7Z,10Z,13Z,16Z)); CDP-DG(22:5(7Z,10Z,13Z,16Z,19Z)/20:4(5Z,8Z,11Z,14Z)); CL(16:1(9Z)/22:5(4Z,7Z,10Z,13Z,16Z)/22:5(7Z,10Z,13Z,16Z,19Z)/20:4(5Z,8Z,11Z,14Z)); Coenzyme A; Cytidine monophosphate; Cytidine triphosphate; Dihydroxyacetone phosphate; Glycerol 3-phosphate; Hydrogen Ion; LPA(16:1(9Z)/0:0); NAD; NADH; Osbondoyl-CoA; PA(16:1(9Z)/22:5(4Z,7Z,10Z,13Z,16Z)); PG(16:1(9Z)/22:5(4Z,7Z,10Z,13Z,16Z)); PGP(16:1(9Z)/22:5(4Z,7Z,10Z,13Z,16Z)); Palmitoleyl-CoA; Phosphate; Pyrophosphate; Water

References
PMID 22409430, PMID 16305752, PMID 19393038